Fatty acid biosynthesis in Shewanella baltica BA175
Subsystem of Path2Models BMID000000142192, a genome-scale metabolic model of Shewanella baltica BA175. It holds 29 reactions and 20 genes.
The model assigns no subsystems; reactions are grouped by the KEGG pathway of their KEGG reaction, so a group may be only a fragment of its pathway. Arrows are two-way because the pipeline did not curate directions.

1. R07764 (MNXR148_i), EC 4.2.1.134
   H2O + (2E)-Octadecenoyl-[acp] <=> 3-Hydroxyoctadecanoyl-[acp]  (intracellular)
   Genes: Sbal175_2872

2. R07763 (MNXR192_i), EC 1.1.1.100
   H(+) + 3-Oxostearoyl-[acp] + NADPH <=> 3-Hydroxyoctadecanoyl-[acp] + NADP(+)  (intracellular)
   Genes: Sbal175_1387 or Sbal175_2621 or Sbal175_2830 or Sbal175_3917 or Sbal175_4181

3. (3R)-3-Hydroxypalmitoyl-[acyl-carrier-protein]:NADP+ oxidoreductase (MNXR190_i), EC 1.1.1.100, 2.3.1.85, 2.3.1.86
   H(+) + 3-oxopalmitoyl-[acyl-carrier protein] + NADPH <=> (3R)-3-Hydroxypalmitoyl-[acyl-carrier protein] + NADP(+)  (intracellular)
   Genes: Sbal175_1387 or Sbal175_2621 or Sbal175_2830 or Sbal175_3917 or Sbal175_4181

4. (3R)-3-Hydroxypalmitoyl-[acyl-carrier-protein] hydro-lyase (MNXR146_i), EC 2.3.1.85, 2.3.1.86, 4.2.1.59, 4.2.1.61
   H2O + trans-Hexadec-2-enoyl-[acp] <=> (3R)-3-Hydroxypalmitoyl-[acyl-carrier protein]  (intracellular)
   Genes: Sbal175_1763 or Sbal175_2872

5. (3R)-3-Hydroxytetradecanoyl-[acyl-carrier-protein]:NADP+ oxidoreductase (MNXR188_i), EC 1.1.1.100, 2.3.1.85, 2.3.1.86
   H(+) + 3-Oxotetradecanoyl-[acp] + NADPH <=> (3R)-3-Hydroxytetradecanoyl-[acyl-carrier protein] + NADP(+)  (intracellular)
   Genes: Sbal175_1387 or Sbal175_2621 or Sbal175_2830 or Sbal175_3917 or Sbal175_4181

6. (3R)-3-Hydroxypalmitoyl-[acyl-carrier-protein] hydro-lyase (MNXR144_i), EC 2.3.1.85, 2.3.1.86, 4.2.1.59, 4.2.1.61
   H2O + trans-Tetradec-2-enoyl-[acp] <=> (3R)-3-Hydroxytetradecanoyl-[acyl-carrier protein]  (intracellular)
   Genes: Sbal175_1763 or Sbal175_2872

7. (3R)-3-Hydroxydodecanoyl-[acyl-carrier-protein]:NADP+ oxidoreductase (MNXR186_i), EC 1.1.1.100, 2.3.1.85, 2.3.1.86
   H(+) + 3-Oxododecanoyl-[acp] + NADPH <=> (R)-3-Hydroxydodecanoyl-[acp] + NADP(+)  (intracellular)
   Genes: Sbal175_1387 or Sbal175_2621 or Sbal175_2830 or Sbal175_3917 or Sbal175_4181

8. (3R)-3-Hydroxybutanoyl-[acyl-carrier-protein] hydro-lyase (MNXR142_i), EC 2.3.1.85, 2.3.1.86, 4.2.1.58, 4.2.1.59, 4.2.1.60, 4.2.1.61
   H2O + trans-Dodec-2-enoyl-[acp] <=> (R)-3-Hydroxydodecanoyl-[acp]  (intracellular)
   Genes: Sbal175_1763 or Sbal175_2872

9. (3R)-3-Hydroxydecanoyl-[acyl-carrier-protein]:NADP+ oxidoreductase (MNXR185_i), EC 1.1.1.100, 2.3.1.85, 2.3.1.86
   H(+) + 3-Oxodecanoyl-[acp] + NADPH <=> (3R)-3-Hydroxydecanoyl-[acyl-carrier protein] + NADP(+)  (intracellular)
   Genes: Sbal175_1387 or Sbal175_2621 or Sbal175_2830 or Sbal175_3917 or Sbal175_4181

10. (3R)-3-Hydroxybutanoyl-[acyl-carrier-protein] hydro-lyase (MNXR141_i), EC 2.3.1.85, 2.3.1.86, 4.2.1.58, 4.2.1.59, 4.2.1.60, 4.2.1.61
   H2O + trans-Dec-2-enoyl-[acp] <=> (3R)-3-Hydroxydecanoyl-[acyl-carrier protein]  (intracellular)
   Genes: Sbal175_1763 or Sbal175_2872

11. (3R)-3-Hydroxyoctanoyl-[acyl-carrier-protein]:NADP+ oxidoreductase (MNXR196_i), EC 1.1.1.100, 2.3.1.85, 2.3.1.86
   H(+) + 3-Oxooctanoyl-[acp] + NADPH <=> (3R)-3-Hydroxyoctanoyl-[acyl-carrier protein] + NADP(+)  (intracellular)
   Genes: Sbal175_1387 or Sbal175_2621 or Sbal175_2830 or Sbal175_3917 or Sbal175_4181

12. (3R)-3-Hydroxybutanoyl-[acyl-carrier-protein] hydro-lyase (MNXR152_i), EC 2.3.1.85, 2.3.1.86, 4.2.1.58, 4.2.1.59, 4.2.1.61
   H2O + trans-Oct-2-enoyl-[acp] <=> (3R)-3-Hydroxyoctanoyl-[acyl-carrier protein]  (intracellular)
   Genes: Sbal175_1763 or Sbal175_2872

13. (3R)-3-Hydroxyhexanoyl-[acyl-carrier-protein]:NADP+ oxidoreductase (MNXR195_i), EC 1.1.1.100, 2.3.1.85, 2.3.1.86
   H(+) + 3-Oxohexanoyl-[acp] + NADPH <=> (R)-3-Hydroxyhexanoyl-[acp] + NADP(+)  (intracellular)
   Genes: Sbal175_1387 or Sbal175_2621 or Sbal175_2830 or Sbal175_3917 or Sbal175_4181

14. (3R)-3-Hydroxybutanoyl-[acyl-carrier-protein] hydro-lyase (MNXR151_i), EC 2.3.1.85, 2.3.1.86, 4.2.1.58, 4.2.1.59
   H2O + trans-Hex-2-enoyl-[acp] <=> (R)-3-Hydroxyhexanoyl-[acp]  (intracellular)
   Genes: Sbal175_1763 or Sbal175_2872

15. (3R)-3-Hydroxybutanoyl-[acyl-carrier protein]:NADP+ oxidoreductase (MNXR15709_i), EC 1.1.1.100, 2.3.1.85, 2.3.1.86
   H(+) + acetoacetyl-[acyl-carrier protein] + NADPH <=> NADP(+) + (3R)-3-Hydroxybutanoyl-[acyl-carrier protein]  (intracellular)
   Genes: Sbal175_1387 or Sbal175_2621 or Sbal175_2830 or Sbal175_3917 or Sbal175_4181

16. (3R)-3-Hydroxybutanoyl-[acyl-carrier-protein] hydro-lyase (MNXR7646_i), EC 4.2.1.58, 4.2.1.59
   H2O + But-2-enoyl-[acyl-carrier protein] <=> (3R)-3-Hydroxybutanoyl-[acyl-carrier protein]  (intracellular)
   Genes: Sbal175_1763 or Sbal175_2872

17. acetyl-CoA:[acyl-carrier-protein] S-acetyltransferase (MNXR35617_i), EC 2.3.1.179, 2.3.1.180, 2.3.1.38, 2.3.1.41, 2.3.1.85, 2.3.1.86
   CoA + acetyl-[acyl-carrier protein] <=> acetyl-CoA(4-) + holo-[acyl-carrier protein]  (intracellular)
   Genes: Sbal175_1697 or Sbal175_2623 or Sbal175_2782

18. R07762 (MNXR36453_i), EC 2.3.1.179, 2.3.1.199, 2.3.1.41
   CO(2) + 3-Oxostearoyl-[acp] + holo-[acyl-carrier protein] <=> carboxyacetyl-[acyl-carrier protein] + palmitoyl-[acyl-carrier protein]  (intracellular)
   Genes: Sbal175_2619 or Sbal175_3918 or Sbal175_1607 or Sbal175_3915

19. Acyl-[acyl-carrier-protein]:malonyl-[acyl-carrier-protein] C-acyltransferase (decarboxylating) (MNXR36022_i), EC 2.3.1.179, 2.3.1.180, 2.3.1.41, 2.3.1.85, 2.3.1.86
   acetyl-[acyl-carrier protein] + carboxyacetyl-[acyl-carrier protein] <=> acetoacetyl-[acyl-carrier protein] + CO(2) + holo-[acyl-carrier protein]  (intracellular)
   Genes: Sbal175_1697 or Sbal175_2623 or Sbal175_2782 or Sbal175_1607 or Sbal175_3915 or Sbal175_2619 or Sbal175_3918

20. Tetradecanoyl-[acyl-carrier protein]:malonyl-[acyl-carrier-protein] C-acyltransferase (decarboxylating) (MNXR36129_i), EC 2.3.1.179, 2.3.1.180, 2.3.1.41, 2.3.1.85, 2.3.1.86
   CO(2) + 3-oxopalmitoyl-[acyl-carrier protein] + holo-[acyl-carrier protein] <=> carboxyacetyl-[acyl-carrier protein] + myristoyl-[acyl-carrier protein]  (intracellular)
   Genes: Sbal175_2619 or Sbal175_3918 or Sbal175_1607 or Sbal175_3915

21. dodecanoyl-[acyl-carrier-protein]:malonyl-[acyl-carrier-protein] C-acyltransferase (decarboxylating) (MNXR54913_i), EC 2.3.1.179, 2.3.1.180, 2.3.1.41, 2.3.1.85, 2.3.1.86
   CO(2) + 3-Oxotetradecanoyl-[acp] + holo-[acyl-carrier protein] <=> carboxyacetyl-[acyl-carrier protein] + a dodecanoyl-[acp]  (intracellular)
   Genes: Sbal175_2619 or Sbal175_3918 or Sbal175_1607 or Sbal175_3915

22. Decanoyl-[acyl-carrier protein]:malonyl-[acyl-carrier-protein] C-acyltransferase (decarboxylating) (MNXR36128_i), EC 2.3.1.179, 2.3.1.180, 2.3.1.41, 2.3.1.85, 2.3.1.86
   CO(2) + 3-Oxododecanoyl-[acp] + holo-[acyl-carrier protein] <=> decanoyl-[acyl-carrier protein] + carboxyacetyl-[acyl-carrier protein]  (intracellular)
   Genes: Sbal175_2619 or Sbal175_3918 or Sbal175_1607 or Sbal175_3915

23. Octanoyl-[acyl-carrier protein]:malonyl-[acyl-carrier-protein] C-acyltransferase (decarboxylating) (MNXR36127_i), EC 2.3.1.179, 2.3.1.180, 2.3.1.41, 2.3.1.85, 2.3.1.86
   CO(2) + 3-Oxodecanoyl-[acp] + holo-[acyl-carrier protein] <=> carboxyacetyl-[acyl-carrier protein] + octanoyl-[acyl-carrier protein]  (intracellular)
   Genes: Sbal175_2619 or Sbal175_3918 or Sbal175_1607 or Sbal175_3915

24. hexanoyl-[acyl-carrier protein]:malonyl-[acyl-carrier-protein] C-acyltransferase (decarboxylating) (MNXR36126_i), EC 2.3.1.179, 2.3.1.180, 2.3.1.41, 2.3.1.85, 2.3.1.86
   CO(2) + 3-Oxooctanoyl-[acp] + holo-[acyl-carrier protein] <=> carboxyacetyl-[acyl-carrier protein] + Hexanoyl-[acp]  (intracellular)
   Genes: Sbal175_2619 or Sbal175_3918 or Sbal175_1607 or Sbal175_3915

25. butyryl-[acyl-carrier protein]:malonyl-[acyl-carrier-protein] C-acyltransferase (decarboxylating) (MNXR36125_i), EC 2.3.1.179, 2.3.1.180, 2.3.1.41, 2.3.1.85, 2.3.1.86
   CO(2) + 3-Oxohexanoyl-[acp] + holo-[acyl-carrier protein] <=> carboxyacetyl-[acyl-carrier protein] + Butyryl-[acp]  (intracellular)
   Genes: Sbal175_2619 or Sbal175_3918 or Sbal175_1607 or Sbal175_3915

26. Malonyl-CoA:[acyl-carrier-protein] S-malonyltransferase (MNXR35619_i), EC 2.3.1.0, 2.3.1.39, 2.3.1.85, 2.3.1.86
   CoA + carboxyacetyl-[acyl-carrier protein] <=> malonyl-CoA(5-) + holo-[acyl-carrier protein]  (intracellular)
   Genes: Sbal175_2622

27. Acetyl-CoA:carbon-dioxide ligase (ADP-forming) (MNXR358_i), EC 6.4.1.2
   H(+) + malonyl-CoA(5-) + ADP + phosphate <=> acetyl-CoA(4-) + ATP + bicarbonate  (intracellular)
   Genes: Sbal175_3776

28. Palmitate:CoA ligase (AMP-forming) (MNXR2003_i), EC 6.2.1.12, 6.2.1.3
   diphosphate(3-) + AMP + palmitoyl-CoA <=> palmitate + CoA + ATP  (intracellular)
   Genes: Sbal175_0083 or Sbal175_2490 or Sbal175_3309

29. Acyl-[acyl-carrier-protein],hydrogen-donor:oxygen oxidoreductase (MNXR59480_i), EC 1.14.19.2
   Oleoyl-[acyl-carrier protein] + 2 H2O + an oxidized electron acceptor <=> Octadecanoyl-[acyl-carrier protein] + AH2 + dioxygen  (intracellular)
   Genes: Sbal175_0216

Genes: Sbal175_2872, Sbal175_2619, Sbal175_3918, Sbal175_1607, Sbal175_3915, Sbal175_1387, Sbal175_2621, Sbal175_2830, Sbal175_3917, Sbal175_4181, Sbal175_1697, Sbal175_2623, Sbal175_2782, Sbal175_1763, Sbal175_2622, Sbal175_0083, Sbal175_2490, Sbal175_3309, Sbal175_3776, Sbal175_0216